SRR9275439.asm1 (Gibbons-Lab/2021_microbiome_course_data): Energy Production and Conversion
Organism: an organism or community that the file does not name
8 reactions and 7 genes.
The model file names no subsystems; reactions are grouped by the subsystem or pathway that their identifiers have in BiGG, VMH, KEGG or MetaCyc, so a group may be only a fragment of its pathway.

1. Acetolactate synthase, EC 2.2.1.6
   H+ + Pyruvate + Thiamine diphosphate -> CO2 + Hydroxy ethyl Thiamin diphosphate  (cytosol)
   Genes: k141_87_30
   MetaNetX MNXR95272

2. FADH2 dehydrogenase (menaquinone 7 as acceptor)
   FADH2 + Menaquinone 7 -> FAD + Menaquinol 7  (cytosol)
   Genes: k141_99_6

3. Isocitrate:NADP+ oxidoreductase (decarboxylating)
   Isocitrate + NADP+ <-> H+ + NADPH + Oxalosuccinate  (cytosol)
   Genes: k141_110_66

4. Oxalosuccinate carboxy-lyase (2-oxoglutarate-forming)
   H+ + Oxalosuccinate -> 2-Oxoglutarate + CO2  (cytosol)
   Genes: k141_110_66

5. Phosphofructokinase (s7p)
   ATP + Sedoheptulose 7-phosphate -> ADP + Sedoheptulose 1,7-bisphosphate + H+  (cytosol)
   Genes: k141_110_76

6. Pyruvate:menaquinone oxidoreductase
   H2O + Menaquinone 7 + Pyruvate -> Acetate + CO2 + Menaquinol 7  (cytosol)
   Genes: k141_117_43

7. Acetyl-CoA synthetase
   Acetate + ATP + CoA -> Acetyl-CoA + AMP + Diphosphate  (cytosol)
   Genes: k141_29_9

8. Succinate dehydrogenase dehydrogenase (menaquinone 8 as acceptor)
   FAD + 2 H+ + Menaquinone 7 + Succinate -> FADH2 + Fumarate + Menaquinol 7  (cytosol)
   Genes: k141_111_60

Genes: k141_87_30, k141_29_9, k141_99_6, k141_110_66, k141_110_76, k141_117_43, k141_111_60